CP058975 (sDiegoMart/coralme): Glutamate metabolism
Organism: an organism or community that the file does not name
7 reactions and 8 genes.
The model file names no subsystems; reactions are grouped by the subsystem or pathway that their identifiers have in BiGG, VMH, KEGG or MetaCyc, so a group may be only a fragment of its pathway.

1. Glutaminase, EC 1.4.1.13, 1.4.7.1, 3.5.1.2, 3.5.1.38, 4.3.3.6, 6.3.4.2, 6.3.5.2, 6.3.5.4, 6.3.5.5
   H2O + L-Glutamine → Ammonium + L-Glutamate  (periplasm)
   Genes: G_PA14_46970
   Rhea 15889, 15890; KEGG R00256; MetaNetX MNXR100030

2. Glutamine synthetase, EC 6.3.1.2
   ATP + L-Glutamate + Ammonium → ADP + Phosphate + H+ + L-Glutamine  (cytosol)
   Genes: G_PA14_67600
   Rhea 16169, 16170; KEGG R00253; MetaNetX MNXR100024

3. Glutaminase, EC 1.4.1.13, 1.4.7.1, 3.5.1.2, 3.5.1.38, 4.3.3.6, 6.3.4.2, 6.3.5.2, 6.3.5.4, 6.3.5.5
   H2O + L-Glutamine → L-Glutamate + Ammonium  (cytosol)
   Genes: G_PA14_43320 or G_PA14_46970
   Rhea 15889, 15890; KEGG R00256; MetaNetX MNXR100030

4. Glutamate Decarboxylase, EC 4.1.1.15, 4.1.1.19
   L-Glutamate + H+ → CO2 + 4-Aminobutanoate  (cytosol)
   Genes: G_PA14_63990
   Rhea 17785, 17786; KEGG R00261; MetaNetX MNXR95942

5. Glutamate dehydrogenase  NAD, EC 1.4.1.2, 1.4.1.3, 1.4.1.4
   L-Glutamate + H2O + Nicotinamide adenine dinucleotide → Ammonium + H+ + Nicotinamide adenine dinucleotide - reduced + 2-Oxoglutarate  (cytosol)
   Genes: G_PA14_24445
   Rhea 15133, 15134; KEGG R00243; MetaNetX MNXR100085

6. Glutamate synthase  NADH2, EC 1.4.1.14, 1.4.1.13
   H+ + Nicotinamide adenine dinucleotide - reduced + 2-Oxoglutarate + L-Glutamine → 2 L-Glutamate + Nicotinamide adenine dinucleotide  (cytosol)
   Genes: G_PA14_05750 or (G_PA14_66560 and G_PA14_66570)
   Rhea 13753, 13754; KEGG R00093; MetaNetX MNXR100289

7. Glutamate synthase (NADPH), EC 1.4.1.13, 1.4.1.14
   H+ + Nicotinamide adenine dinucleotide phosphate - reduced + 2-Oxoglutarate + L-Glutamine → 2 L-Glutamate + Nicotinamide adenine dinucleotide phosphate  (cytosol)
   Genes: G_PA14_05750 or (G_PA14_66560 and G_PA14_66570)
   Rhea 15501, 15502; KEGG R00114; MetaNetX MNXR100291